D-Alanine metabolism in Brachyspira murdochii (strain ATCC 51284 / DSM 12563 / 56-150)
Subsystem of Path2Models BMID000000140436, a genome-scale metabolic model of Brachyspira murdochii (strain ATCC 51284 / DSM 12563 / 56-150). It holds 2 reactions and 5 genes.
The model assigns no subsystems; reactions are grouped by the KEGG pathway of their KEGG reaction, so a group may be only a fragment of its pathway. Arrows are two-way because the pipeline did not curate directions.

1. D-alanine:D-alanine ligase (ADP-forming), EC 6.3.2.4
   H(+) + D-alanyl-D-alanine + ADP + phosphate <=> 2 D-alanine zwitterion + ATP  (intracellular)
   Genes: Bmur_1208 or MetaCyc_GHIV_1226_MONOMER
   KEGG R01150

2. alanine racemase, EC 5.1.1.1
   D-alanine zwitterion <=> L-alanine zwitterion  (intracellular)
   Genes: Bmur_1337 or MetaCyc_GHIV_162_MONOMER or MetaCyc_GHIV_1356_MONOMER
   KEGG R00401

Genes: Bmur_1208, MetaCyc_GHIV_1226_MONOMER, Bmur_1337, MetaCyc_GHIV_162_MONOMER, MetaCyc_GHIV_1356_MONOMER